Butanoate metabolism in [Eubacterium] sp. 38 16 & CAG:146 (metagenomic species pangenome msp_0337)
Subsystem of Gut microbiome atlas model msp_0337, a genome-scale metabolic model of [Eubacterium] sp. 38 16 & CAG:146 (metagenomic species pangenome msp_0337). It holds 9 reactions.
The model file names no subsystems; reactions are grouped by the subsystem or pathway that their identifiers have in BiGG, VMH, KEGG or MetaCyc, so a group may be only a fragment of its pathway.

1. butyraldehyde:NAD+ oxidoreductase (CoA-acetylating), EC 1.2.1.10, 1.2.1.57
   NAD + CoA + Butanal => NADH + H+ + Butyryl-CoA  (cytosol)

2. 4-Hydroxybutanoate:NAD+ oxidoreductase, EC 1.1.1.61
   NADH + H+ + 4-Oxobutanoate => NAD + 4-Hydroxybutanoate  (cytosol)

3. acetyl-CoA: 4-hydroxybutanoate CoA transferase, EC 2.8.3.-
   Acetyl-CoA + 4-Hydroxybutanoate <=> Acetate + 4-Hydroxybutyryl-CoA  (cytosol)

4. 4-hydroxybutyryl-CoA dehydratase, EC 4.2.1.120
   4-Hydroxybutyryl-CoA <=> H2O + 3-Butenoyl-CoA  (cytosol)

5. Vinylacetyl-CoA delta3-delta2-isomerase, EC 5.3.3.3
   3-Butenoyl-CoA <=> Crotonyl-CoA  (cytosol)

6. ATP:butyrate 1-phosphotransferase, EC 2.7.2.7
   ADP + Butanoylphosphate => ATP + H+ + Butyrate  (cytosol)

7. (S,S)-Butane-2,3-diol:NAD+ oxidoreductase, EC 1.1.1.76
   NADH + H+ + ACTN => NAD + (S,S)-2,3-Butanediol  (cytosol)

8. rxn02527, EC 1.1.1.-
   NADH + H+ + Butanal => NAD + n-Butanol  (cytosol)

9. rxn02528, EC 1.1.1.-
   NADPH + H+ + Butanal <=> NADP + n-Butanol  (cytosol)